Path2Models BMID000000142233: Zeatin biosynthesis
Organism: Escherichia coli O150:H5 (strain SE15)
1 reaction and 1 gene.
The model assigns no subsystems; reactions are grouped by the KEGG pathway of their KEGG reaction, so a group may be only a fragment of its pathway. Arrows are two-way because the pipeline did not curate directions.

- Dimethylallyl diphosphate + polynucleotide <=> diphosphate(3-) + tRNA containing 6-isopentenyladenosine in the intracellular. delta2-isopentenyl-diphosphate:tRNA isopentenyltransferase (EC 2.5.1.75, 2.5.1.8), encoded by ECSF_4057.